A KEGG organism pathway
Organism: Ruminococcaceae bacterium CPB6 (Prokaryotes > Bacteria > Clostridia > unclassified Oscillospiraceae)
Genes are placed on KEGG's reference pathway by orthology. The organism may not use every step.

## Reaction sequence 1
1) L-Glutamine => Carbamoyl phosphate. 2 ATP + L-Glutamine + HCO3- + H2O <=> 2 ADP + Orthophosphate + L-Glutamate + Carbamoyl phosphate (R00575, EC 6.3.5.5). Catalysed by carbamoyl-phosphate synthase large subunit: B6259_04065; carbamoyl-phosphate synthase small subunit: B6259_04060.
2) Carbamoyl phosphate => N-Carbamoyl-L-aspartate. Carbamoyl phosphate + L-Aspartate <=> Orthophosphate + N-Carbamoyl-L-aspartate (R01397, EC 2.1.3.2). Catalysed by aspartate carbamoyltransferase catalytic subunit: B6259_03370; aspartate carbamoyltransferase regulatory subunit: B6259_03375.
3) N-Carbamoyl-L-aspartate => (S)-Dihydroorotate. (S)-Dihydroorotate + H2O <=> N-Carbamoyl-L-aspartate (R01993, EC 3.5.2.3). Catalysed by dihydroorotase: B6259_02180.
4) (S)-Dihydroorotate => Orotate. (S)-Dihydroorotate + NAD+ <=> Orotate + H+ + NADH (R01869, EC 1.3.1.14). Catalysed by dihydroorotate dehydrogenase electron transfer subunit: B6259_02190; dihydroorotate dehydrogenase (NAD+) catalytic subunit: B6259_02195.
5) Orotate + 5-Phospho-alpha-D-ribose 1-diphosphate => Orotidine 5'-phosphate. Orotidine 5'-phosphate + Diphosphate <=> Orotate + 5-Phospho-alpha-D-ribose 1-diphosphate (R01870, EC 2.4.2.10). Catalysed by orotate phosphoribosyltransferase: B6259_08660.
6) Orotidine 5'-phosphate => UMP. Orotidine 5'-phosphate <=> UMP + CO2 (R00965, EC 4.1.1.23). Catalysed by orotidine-5'-phosphate decarboxylase: B6259_02185.

## Reaction sequence 2
1) Pantothenate => D-4'-Phosphopantothenate. ATP + Pantothenate <=> ADP + D-4'-Phosphopantothenate (R03018, EC 2.7.1.33). Catalysed by type III pantothenate kinase: B6259_02630.
2) D-4'-Phosphopantothenate => (R)-4'-Phosphopantothenoyl-L-cysteine. CTP + D-4'-Phosphopantothenate + L-Cysteine <=> CMP + Diphosphate + (R)-4'-Phosphopantothenoyl-L-cysteine (R04231, EC 6.3.2.5). Catalysed by phosphopantothenoylcysteine decarboxylase / phosphopantothenate---cysteine ligase: B6259_02620.
3) (R)-4'-Phosphopantothenoyl-L-cysteine => Pantetheine 4'-phosphate. (R)-4'-Phosphopantothenoyl-L-cysteine <=> Pantetheine 4'-phosphate + CO2 (R03269, EC 4.1.1.36). Catalysed by phosphopantothenoylcysteine decarboxylase / phosphopantothenate---cysteine ligase: B6259_02620.
4) Pantetheine 4'-phosphate => Dephospho-CoA. ATP + Pantetheine 4'-phosphate <=> Diphosphate + Dephospho-CoA (R03035, EC 2.7.7.3). Catalysed by pantetheine-phosphate adenylyltransferase: B6259_08370.
5) Dephospho-CoA => CoA. ATP + Dephospho-CoA <=> ADP + CoA (R00130, EC 2.7.1.24). Catalysed by dephospho-CoA kinase: B6259_03085.

## Reaction sequence 3
1) Tetrahydrofolate => 5,10-Methylenetetrahydrofolate. 5,10-Methylenetetrahydrofolate + Glycine + H2O <=> Tetrahydrofolate + L-Serine (R00945, EC 2.1.2.1). Catalysed by glycine hydroxymethyltransferase: glyA (B6259_04210).
2) 5,10-Methylenetetrahydrofolate <=> 5,10-Methenyltetrahydrofolate. 5,10-Methylenetetrahydrofolate + NADP+ <=> 5,10-Methenyltetrahydrofolate + NADPH (R01220, EC 1.5.1.5). Catalysed by methylenetetrahydrofolate dehydrogenase (NADP+) / methenyltetrahydrofolate cyclohydrolase: B6259_06175.
3) 5,10-Methenyltetrahydrofolate <=> 10-Formyltetrahydrofolate. 5,10-Methenyltetrahydrofolate + H2O <=> 10-Formyltetrahydrofolate + H+ (R01655, EC 3.5.4.9). Catalysed by methylenetetrahydrofolate dehydrogenase (NADP+) / methenyltetrahydrofolate cyclohydrolase: B6259_06175.
4) 10-Formyltetrahydrofolate => Tetrahydrofolate. Tetrahydrofolate + Formate + ATP <=> ADP + Orthophosphate + 10-Formyltetrahydrofolate (R00943, EC 6.3.4.3). Catalysed by formate--tetrahydrofolate ligase: B6259_03495.

## Reaction sequence 4 (genes listed for only part of it)
1) GTP => 2,5-Diamino-6-(5-phospho-D-ribosylamino)pyrimidin-4(3H)-one. GTP + 4 H2O <=> Formate + 2,5-Diamino-6-(5-phospho-D-ribosylamino)pyrimidin-4(3H)-one + 2 Orthophosphate (R00425, EC 3.5.4.25). Catalysed by 3,4-dihydroxy 2-butanone 4-phosphate synthase / GTP cyclohydrolase II: B6259_06395.
2) 2,5-Diamino-6-(5-phospho-D-ribosylamino)pyrimidin-4(3H)-one => 5-Amino-6-(5'-phosphoribosylamino)uracil. 2,5-Diamino-6-(5-phospho-D-ribosylamino)pyrimidin-4(3H)-one + H2O <=> 5-Amino-6-(5'-phosphoribosylamino)uracil + Ammonia (R03459, EC 3.5.4.26). Catalysed by diaminohydroxyphosphoribosylaminopyrimidine deaminase / 5-amino-6-(5-phosphoribosylamino)uracil reductase: B6259_06385.
3) 5-Amino-6-(5'-phosphoribosylamino)uracil => 5-Amino-6-(5'-phospho-D-ribitylamino)uracil. 5-Amino-6-(5'-phospho-D-ribitylamino)uracil + NADP+ <=> 5-Amino-6-(5'-phosphoribosylamino)uracil + NADPH + H+ (R03458, EC 1.1.1.193). Catalysed by diaminohydroxyphosphoribosylaminopyrimidine deaminase / 5-amino-6-(5-phosphoribosylamino)uracil reductase: B6259_06385.
4) 5-Amino-6-(5'-phospho-D-ribitylamino)uracil => 5-Amino-6-(1-D-ribitylamino)uracil. Reaction R07280. No gene is listed for this step.
5) New starting compound: D-Ribulose 5-phosphate => L-3,4-Dihydroxybutan-2-one 4-phosphate. D-Ribulose 5-phosphate <=> L-3,4-Dihydroxybutan-2-one 4-phosphate + Formate (R07281, EC 4.1.99.12). Catalysed by 3,4-dihydroxy 2-butanone 4-phosphate synthase / GTP cyclohydrolase II: B6259_06395.
6) 5-Amino-6-(1-D-ribitylamino)uracil + L-3,4-Dihydroxybutan-2-one 4-phosphate => 6,7-Dimethyl-8-(D-ribityl)lumazine. 5-Amino-6-(1-D-ribitylamino)uracil + L-3,4-Dihydroxybutan-2-one 4-phosphate <=> 6,7-Dimethyl-8-(D-ribityl)lumazine + 2 H2O + Orthophosphate (R04457, EC 2.5.1.78). Catalysed by 6,7-dimethyl-8-ribityllumazine synthase: B6259_06400.
7) 6,7-Dimethyl-8-(D-ribityl)lumazine => Riboflavin. 2 6,7-Dimethyl-8-(D-ribityl)lumazine <=> Riboflavin + 5-Amino-6-(1-D-ribitylamino)uracil (R00066, EC 2.5.1.9). Catalysed by riboflavin synthase: B6259_06390.
8) Riboflavin => FMN. ATP + Riboflavin <=> ADP + FMN (R00549, EC 2.7.1.26). Catalysed by riboflavin kinase / FMN adenylyltransferase: B6259_10020.
9) FMN => FAD. ATP + FMN <=> Diphosphate + FAD (R00161, EC 2.7.7.2). Catalysed by riboflavin kinase / FMN adenylyltransferase: B6259_10020.

## Reaction sequence 5 (genes listed for only part of it)
1) Malonyl-[acyl-carrier protein] => Malonyl-[acp] methyl ester. Reaction R09543. No gene is listed for this step.
2) Malonyl-[acp] methyl ester => 3-Ketoglutaryl-[acp] methyl ester. Malonyl-[acp] methyl ester + Malonyl-[acyl-carrier protein] <=> 3-Ketoglutaryl-[acp] methyl ester + CO2 + Acyl-carrier protein (R10115, EC 2.3.1.179). Catalysed by 3-oxoacyl-[acyl-carrier-protein] synthase II: B6259_05560.
3) 3-Ketoglutaryl-[acp] methyl ester => 3-Hydroxyglutaryl-[acp] methyl ester. 3-Ketoglutaryl-[acp] methyl ester + NADPH + H+ <=> 3-Hydroxyglutaryl-[acp] methyl ester + NADP+ (R10116, EC 1.1.1.100). Catalysed by 3-oxoacyl-[acyl-carrier protein] reductase: B6259_05565, B6259_09270.
4) 3-Hydroxyglutaryl-[acp] methyl ester => Enoylglutaryl-[acp] methyl ester. 3-Hydroxyglutaryl-[acp] methyl ester <=> Enoylglutaryl-[acp] methyl ester + H2O (R10117, EC 4.2.1.59). Catalysed by 3-hydroxyacyl-[acyl-carrier-protein] dehydratase: B6259_05550.
5) Enoylglutaryl-[acp] methyl ester => Glutaryl-[acp] methyl ester. Reaction R10118. No gene is listed for this step.
6) Glutaryl-[acp] methyl ester => 3-Ketopimeloyl-[acp] methyl ester. Glutaryl-[acp] methyl ester + Malonyl-[acyl-carrier protein] <=> 3-Ketopimeloyl-[acp] methyl ester + CO2 + Acyl-carrier protein (R10119, EC 2.3.1.179). Catalysed by 3-oxoacyl-[acyl-carrier-protein] synthase II: B6259_05560.
7) 3-Ketopimeloyl-[acp] methyl ester => 3-Hydroxypimeloyl-[acp] methyl ester. 3-Ketopimeloyl-[acp] methyl ester + NADPH + H+ <=> 3-Hydroxypimeloyl-[acp] methyl ester + NADP+ (R10120, EC 1.1.1.100). Catalysed by 3-oxoacyl-[acyl-carrier protein] reductase: B6259_05565, B6259_09270.
8) 3-Hydroxypimeloyl-[acp] methyl ester => Enoylpimeloyl-[acp] methyl ester. 3-Hydroxypimeloyl-[acp] methyl ester <=> Enoylpimeloyl-[acp] methyl ester + H2O (R10121, EC 4.2.1.59). Catalysed by 3-hydroxyacyl-[acyl-carrier-protein] dehydratase: B6259_05550.
9) Enoylpimeloyl-[acp] methyl ester => Pimeloyl-[acyl-carrier protein] methyl ester. Reaction R10122. No gene is listed for this step.
10) Pimeloyl-[acyl-carrier protein] methyl ester => Pimeloyl-[acyl-carrier protein]. Reaction R09725. No gene is listed for this step.

## Reaction sequence 6 (genes listed for only part of it)
1) L-Valine <=> 3-Methyl-2-oxobutanoic acid. L-Valine + 2-Oxoglutarate <=> 3-Methyl-2-oxobutanoic acid + L-Glutamate (R01214, EC 2.6.1.42). Catalysed by branched-chain amino acid aminotransferase: B6259_04010.
2) 3-Methyl-2-oxobutanoic acid => 2-Dehydropantoate. 5,10-Methylenetetrahydrofolate + 3-Methyl-2-oxobutanoic acid + H2O <=> Tetrahydrofolate + 2-Dehydropantoate (R01226, EC 2.1.2.11). Catalysed by 3-methyl-2-oxobutanoate hydroxymethyltransferase: B6259_01875.
3) 2-Dehydropantoate => (R)-Pantoate. Reaction R02472. No gene is listed for this step.
4) New starting compound: L-Aspartate => beta-Alanine. L-Aspartate <=> beta-Alanine + CO2 (R00489, EC 4.1.1.11). Catalysed by aspartate 1-decarboxylase: B6259_01885.
5) (R)-Pantoate + beta-Alanine => Pantothenate. ATP + (R)-Pantoate + beta-Alanine <=> AMP + Diphosphate + Pantothenate (R02473, EC 6.3.2.1). Catalysed by pantoate--beta-alanine ligase: B6259_01880.

## Reaction sequence 7 (genes listed for only part of it)
1) IMP => N6-(1,2-Dicarboxyethyl)-AMP. GTP + IMP + L-Aspartate <=> GDP + Orthophosphate + N6-(1,2-Dicarboxyethyl)-AMP (R01135, EC 6.3.4.4). Catalysed by adenylosuccinate synthase: B6259_04085.
2) N6-(1,2-Dicarboxyethyl)-AMP => AMP. N6-(1,2-Dicarboxyethyl)-AMP <=> Fumarate + AMP (R01083, EC 4.3.2.2). Catalysed by adenylosuccinate lyase: B6259_04080.
3) AMP => ADP. ATP + AMP <=> 2 ADP (R00127, EC 2.7.4.3). Catalysed by adenylate kinase: B6259_08715.
4) ADP => ATP. Reaction R00331. No gene is listed for this step.

## Reaction sequence 8 (genes listed for only part of it)
1) UMP <=> UDP. ATP + UMP <=> ADP + UDP (R00158, EC 2.7.4.22). Catalysed by uridylate kinase: B6259_05410.
2) UDP <=> UTP. Reaction R00156. No gene is listed for this step.
3) UTP => CTP. ATP + UTP + Ammonia <=> ADP + Orthophosphate + CTP (R00571, EC 6.3.4.2). Catalysed by CTP synthase: B6259_05820. Alternatively: ATP + UTP + L-Glutamine + H2O <=> ADP + Orthophosphate + CTP + L-Glutamate (R00573, EC 6.3.4.2). Catalysed by CTP synthase: B6259_05820.
4) CTP <=> CDP. Reaction R00570. No gene is listed for this step.

## Reaction sequence 9 (genes listed for only part of it)
1) Glycine + NAD+ => ADP-5-ethyl-4-methylthiazole-2-carboxylate. Reaction R12026. No gene is listed for this step.
2) ADP-5-ethyl-4-methylthiazole-2-carboxylate => 2-(2-Carboxy-4-methylthiazol-5-yl)ethyl phosphate. Reaction R10711. No gene is listed for this step.
3) New starting compound: Aminoimidazole ribotide => 4-Amino-2-methyl-5-(phosphooxymethyl)pyrimidine. Aminoimidazole ribotide + S-Adenosyl-L-methionine <=> 4-Amino-2-methyl-5-(phosphooxymethyl)pyrimidine + 5'-Deoxyadenosine + L-Methionine + Formate + CO (R03472, EC 4.1.99.17). Catalysed by phosphomethylpyrimidine synthase: B6259_08480.
4) 4-Amino-2-methyl-5-(phosphooxymethyl)pyrimidine => 4-Amino-5-hydroxymethyl-2-methylpyrimidine diphosphate. ATP + 4-Amino-2-methyl-5-(phosphooxymethyl)pyrimidine <=> ADP + 4-Amino-5-hydroxymethyl-2-methylpyrimidine diphosphate (R04509, EC 2.7.4.7). Catalysed by hydroxymethylpyrimidine/phosphomethylpyrimidine kinase: B6259_01575.
5) 4-Amino-5-hydroxymethyl-2-methylpyrimidine diphosphate + 2-(2-Carboxy-4-methylthiazol-5-yl)ethyl phosphate => Thiamin monophosphate. 4-Amino-5-hydroxymethyl-2-methylpyrimidine diphosphate + 2-(2-Carboxy-4-methylthiazol-5-yl)ethyl phosphate <=> Thiamin monophosphate + Diphosphate + CO2 (R10712, EC 2.5.1.3). Catalysed by thiamine-phosphate pyrophosphorylase: B6259_08495.
6) Thiamin monophosphate => Thiamin diphosphate. Reaction R00617. No gene is listed for this step.

## Further reactions
L-Glutamate => L-Glutamyl-tRNA(Glu). tRNA(Glu) + L-Glutamate + ATP <=> L-Glutamyl-tRNA(Glu) + Diphosphate + AMP (R05578, EC 6.1.1.17). Catalysed by glutamyl-tRNA synthetase: B6259_06375, B6259_06895.
Adenylyl-[sulfur-carrier protein] => Thiocarboxy-[sulfur-carrier protein]. [Enzyme]-S-sulfanylcysteine + Adenylyl-[sulfur-carrier protein] + Reduced acceptor <=> AMP + Thiocarboxy-[sulfur-carrier protein] + [Enzyme]-cysteine + Acceptor (R07461, EC 2.8.1.4). Catalysed by tRNA uracil 4-sulfurtransferase: B6259_09165.
Nicotinate D-ribonucleotide => Deamino-NAD+. ATP + Nicotinate D-ribonucleotide <=> Diphosphate + Deamino-NAD+ (R03005, EC 2.7.7.18). Catalysed by nicotinate-nucleotide adenylyltransferase: B6259_05635.
Deamino-NAD+ => NAD+. ATP + Deamino-NAD+ + L-Glutamine + H2O <=> AMP + Diphosphate + NAD+ + L-Glutamate (R00257, EC 6.3.5.1). Catalysed by NAD+ synthase (glutamine-hydrolysing): B6259_09190.
D-Fructose 6-phosphate => D-Mannose 6-phosphate. D-Mannose 6-phosphate <=> D-Fructose 6-phosphate (R00772, EC 5.3.1.8). Catalysed by mannose-6-phosphate isomerase: B6259_01990.
Dihydropteroate => Dihydrofolate. ATP + Dihydropteroate + L-Glutamate <=> ADP + Orthophosphate + Dihydrofolate (R02237, EC 6.3.2.12, 6.3.2.17). Catalysed by dihydrofolate synthase / folylpolyglutamate synthase: B6259_06265.
D-Glucose 1-phosphate => UDP-glucose. UTP + D-Glucose 1-phosphate <=> Diphosphate + UDP-glucose (R00289, EC 2.7.7.9). Catalysed by UTP--glucose-1-phosphate uridylyltransferase: B6259_06470.
2-Oxo-3-hydroxy-4-phosphobutanoate <=> O-Phospho-4-hydroxy-L-threonine. O-Phospho-4-hydroxy-L-threonine + 2-Oxoglutarate <=> 2-Oxo-3-hydroxy-4-phosphobutanoate + L-Glutamate (R05085, EC 2.6.1.52). Catalysed by phosphoserine aminotransferase: B6259_02170.
Thiamine => Thiamin diphosphate. ATP + Thiamine <=> AMP + Thiamin diphosphate (R00619, EC 2.7.6.2). Catalysed by thiamine pyrophosphokinase: B6259_04970.
Dethiobiotin => Biotin. Dethiobiotin + Sulfur donor + 2 S-Adenosyl-L-methionine + 2 e- + 2 H+ <=> Biotin + 2 L-Methionine + 2 5'-Deoxyadenosine (R01078, EC 2.8.1.6). Catalysed by biotin synthase: B6259_02555.
D-Ribose 5-phosphate + D-Glyceraldehyde 3-phosphate + L-Glutamine => Pyridoxal phosphate. D-Ribose 5-phosphate + D-Glyceraldehyde 3-phosphate + L-Glutamine <=> Pyridoxal phosphate + L-Glutamate + 3 H2O + Orthophosphate (R10089, EC 4.3.3.6). Catalysed by pyridoxal 5'-phosphate synthase pdxS subunit: B6259_04140; pyridoxal 5'-phosphate synthase pdxT subunit: B6259_04135.
4-Methyl-5-(2-phosphooxyethyl)thiazole + 4-Amino-5-hydroxymethyl-2-methylpyrimidine diphosphate => Thiamin monophosphate. 4-Amino-5-hydroxymethyl-2-methylpyrimidine diphosphate + 4-Methyl-5-(2-phosphooxyethyl)thiazole <=> Diphosphate + Thiamin monophosphate (R03223, EC 2.5.1.3). Catalysed by thiamine-phosphate pyrophosphorylase: B6259_08495.
NAD+ => NADP+. ATP + NAD+ <=> ADP + NADP+ (R00104, EC 2.7.1.23). Catalysed by NAD+ kinase: B6259_06160.
Tetrahydrofolate <=> THF-L-glutamate. ATP + Tetrahydrofolate + L-Glutamate <=> ADP + Orthophosphate + THF-L-glutamate (R00942, EC 6.3.2.17). Catalysed by dihydrofolate synthase / folylpolyglutamate synthase: B6259_06265.
4-Amino-5-hydroxymethyl-2-methylpyrimidine => 4-Amino-2-methyl-5-(phosphooxymethyl)pyrimidine. ATP + 4-Amino-5-hydroxymethyl-2-methylpyrimidine <=> ADP + 4-Amino-2-methyl-5-(phosphooxymethyl)pyrimidine (R03471, EC 2.7.1.49). Catalysed by hydroxymethylpyrimidine/phosphomethylpyrimidine kinase: B6259_01575.
5-(2-Hydroxyethyl)-4-methylthiazole => 4-Methyl-5-(2-phosphooxyethyl)thiazole. ATP + 5-(2-Hydroxyethyl)-4-methylthiazole <=> ADP + 4-Methyl-5-(2-phosphooxyethyl)thiazole (R04448, EC 2.7.1.50). Catalysed by hydroxyethylthiazole kinase: B6259_08500.
Pyridoxal <=> Pyridoxal phosphate. ATP + Pyridoxal <=> ADP + Pyridoxal phosphate (R00174, EC 2.7.1.35). Catalysed by pyridoxine kinase: B6259_02210.
L-Methionine => S-Adenosyl-L-methionine. Orthophosphate + Diphosphate + S-Adenosyl-L-methionine <=> ATP + L-Methionine + H2O (R00177, EC 2.5.1.6). Catalysed by S-adenosylmethionine synthetase: B6259_02420.
Nicotinate => Nicotinate D-ribonucleotide. Nicotinate D-ribonucleotide + Diphosphate + ADP + Orthophosphate <=> Nicotinate + 5-Phospho-alpha-D-ribose 1-diphosphate + ATP + H2O + H+ (R01724, EC 6.3.4.21). Catalysed by nicotinate phosphoribosyltransferase: B6259_07995.
Pyridoxine <=> Pyridoxine phosphate. ATP + Pyridoxine <=> ADP + Pyridoxine phosphate (R01909, EC 2.7.1.35). Catalysed by pyridoxine kinase: B6259_02210.
L-Cysteine => [Enzyme]-S-sulfanylcysteine. [Enzyme]-cysteine + L-Cysteine <=> [Enzyme]-S-sulfanylcysteine + L-Alanine (R07460, EC 2.8.1.7). Catalysed by cysteine desulfurase: B6259_07775, B6259_09170.
THF-polyglutamate <=> THF-polyglutamate. ATP + THF-polyglutamate(n) + L-Glutamate <=> ADP + Orthophosphate + THF-polyglutamate(n+1) (R04241, EC 6.3.2.17). Catalysed by dihydrofolate synthase / folylpolyglutamate synthase: B6259_06265.

This pathway is Biosynthesis of cofactors - Ruminococcaceae bacterium CPB6.
KEGG pathway rbp01240
Class: Pathway map

## Modules complete in this genome
De novo pyrimidine biosynthesis, glutamine (+ PRPP) => UMP (M00051)
C1-unit interconversion, prokaryotes (M00140)
Coenzyme A biosynthesis, pantothenate => CoA (M00120)
Pyridoxal phosphate biosynthesis, R5P + glyceraldehyde-3P + glutamine => pyridoxal-P (M00916)
